A KEGG organism pathway
Organism: Borreliella burgdorferi N40 (Prokaryotes > Bacteria > Spirochaetota > Borreliella)
Projected from a reference pathway through KEGG orthologs, so not all of it need apply to this organism.

## Reactions
Links Hydrogen sulfide and Sulfur. Hydrogen sulfide + NAD+ <=> Sulfur + NADH + H+ (R10419, EC 1.8.1.18). Catalysed by CoA-dependent NAD(P)H sulfur oxidoreductase: cdr (BbuN40_0728).
Links Hydrogen sulfide and Sulfur. Hydrogen sulfide + NADP+ <=> Sulfur + NADPH + H+ (R10438, EC 1.8.1.18). Catalysed by CoA-dependent NAD(P)H sulfur oxidoreductase: cdr.

Name of this pathway: Sulfur cycle - Borreliella burgdorferi N40
KEGG pathway bbn01320
Class: Pathway map

Sulfur is one of the six most common chemical elements CHNOPS that constitute living organisms. This map shows a biogeochemical cycle of sulfur compounds and how different microorganisms are responsible for chemical transformations under different environments including atmospheric, hydrospheric and lithospheric environments. Details of chemical reactions and responsible enzymes are shown in map00920 for Sulfur metabolism. Here chemical transformations are represented by KEGG modules, including sulfur reduction from elemental sulfur to hydrogen sulfide by sulfur-reducing bacteria and archaea, sulfide oxidation from hydrogen sulfide to elemental sulfur by sulfur-oxidizing phototrophs, sulfur oxidataion from thiosulfate to sulfate by sulfur-oxidizing chemotrophs, dissimilatory sulfate reduction by sulfate-reducing bacteria and archaea, and assimilatory sulfate reduction by both prokaryotes and eukaryotes excluding animals.

## Modules complete in this genome
Sulfur reduction, sulfur => sulfide (M00986)
